One subsystem of genome-scale metabolic model for Pseudomonas aeruginosa PAO1 (medeirosfilho1/Integration-paeruginosa), a genome-scale metabolic model of Pseudomonas aeruginosa PAO1: 442 reactions and 32 genes (part 7 of 7).

- Phenethylamine [extracellular] <-> Phenethylamine [periplasm]. phenethylamine transport via diffusion (extracellular to periplasm), encoded by oprF. PROTEIN_ASSOCIATION: OprF
PROTEIN_CLASS: 1.B.6
SOURCE: Curation
DGR: 0
DGR_ERROR: 2
KEGG: null
METACYC: null
BIGG: PEAMNtex
IMO1056: null
KEGG_PATHWAY: null
METACYC_PATHWAY: null
MODELSEED_PATHWAY: null
REFERENCES: null
- Glucuronamide [extracellular] <-> Glucuronamide [periplasm]. Glucuronamide transport via diffusion (extracellular to periplasm), encoded by oprF. PROTEIN_ASSOCIATION: OprF
PROTEIN_CLASS: 1.B.6
SOURCE: Curation
DGR: 0
DGR_ERROR: 2
KEGG: null
METACYC: null
BIGG: null
IMO1056: null
KEGG_PATHWAY: null
METACYC_PATHWAY: null
MODELSEED_PATHWAY: null
REFERENCES: null
- D,L-lactamide [extracellular] <-> D,L-lactamide [periplasm]. D,L-lactamide transport via diffusion (extracellular to periplasm), encoded by oprF. PROTEIN_ASSOCIATION: OprF
PROTEIN_CLASS: 1.B.6
SOURCE: Curation
DGR: 0
DGR_ERROR: 2
KEGG: null
METACYC: null
BIGG: null
IMO1056: null
KEGG_PATHWAY: null
METACYC_PATHWAY: null
MODELSEED_PATHWAY: null
REFERENCES: null
- N-Acetylmuramate [extracellular] <-> N-Acetylmuramate [periplasm]. N-Acetylmuramate transport via diffusion (extracellular to periplasm), encoded by oprF. PROTEIN_ASSOCIATION: OprF
PROTEIN_CLASS: 1.B.6
SOURCE: Curation
DGR: 0
DGR_ERROR: 2
KEGG: null
METACYC: null
BIGG: null
IMO1056: null
KEGG_PATHWAY: null
METACYC_PATHWAY: null
MODELSEED_PATHWAY: null
REFERENCES: null
- N-acetyl-D-galactosamine [extracellular] <-> N-acetyl-D-galactosamine [periplasm]. N-Acetyl-galactosamine transport via diffusion (extracellular to periplasm), encoded by oprF. PROTEIN_ASSOCIATION: OprF
PROTEIN_CLASS: 1.B.6
SOURCE: Curation
DGR: 0
DGR_ERROR: 2
KEGG: null
METACYC: null
BIGG: null
IMO1056: null
KEGG_PATHWAY: null
METACYC_PATHWAY: null
MODELSEED_PATHWAY: null
REFERENCES: null
- D-Tagatose 6-phosphate [extracellular] <-> D-Tagatose 6-phosphate [periplasm]. D-Tagatose 6-phosphate transport via diffusion (extracellular to periplasm), encoded by oprF. PROTEIN_ASSOCIATION: OprF
PROTEIN_CLASS: 1.B.6
SOURCE: Curation
DGR: 0
DGR_ERROR: 2
KEGG: null
METACYC: null
BIGG: null
IMO1056: null
KEGG_PATHWAY: null
METACYC_PATHWAY: null
MODELSEED_PATHWAY: null
REFERENCES: null
- Triphosphate [extracellular] <-> Triphosphate [periplasm]. PPPi transport via diffusion (extracellular to periplasm), encoded by oprF. PROTEIN_ASSOCIATION: OprF
PROTEIN_CLASS: 1.B.6
SOURCE: Curation
DGR: 0
DGR_ERROR: 2
KEGG: null
METACYC: null
BIGG: null
IMO1056: null
KEGG_PATHWAY: null
METACYC_PATHWAY: null
MODELSEED_PATHWAY: null
REFERENCES: null

Subsystem: Transport across OM